L-phenylalanine biosynthesis II in Ectocarpus
Subsystem of 16bestgem Ectocarpus sp7, a genome-scale metabolic model of Ectocarpus. It holds 4 reactions and 5 genes.

1. L-Arogenate hydro-lyase (decarboxylating) (CARBOXYCYCLOHEXADIENYL-DEHYDRATASE-RXN)
   H+ + L-arogenate => CO2 + H2O + L-phenylalanine  (cytosol)
   Genes: (Ec_07_004110_1) or (Ec_09_000050_1)

2. Chorismate pyruvatemutase (CHORISMATEMUT-RXN)
   chorismate <=> prephenate  (cytosol)
   Genes: Ec_01_007700_1

3. L-Aspartate:2-oxoglutarate aminotransferase (PREPHENATE-ASP-TRANSAMINE-RXN)
   L-arogenate + oxaloacetate <=> prephenate + L-aspartate  (cytosol)
   Genes: (Ec_27_003130_1) or (Ec_23_003500_1)

4. L-arogenate:2-oxoglutarate aminotransferase (PREPHENATE-TRANSAMINE-RXN)
   L-arogenate + 2-oxoglutarate <=> prephenate + L-glutamate  (cytosol)
   Genes: (Ec_27_003130_1) or (Ec_23_003500_1)